One subsystem of Aliivibrio_sp_A26_bc70_testmultiplegenomes (TheMEMOLab/SalmonMicrobialGenomeAtlas_SMGA), a genome-scale metabolic model of an organism or community that the file does not name: 14 reactions and 9 genes.

reaction | equation | compartment | EC | gene rule | PMID
Erythrose 4-phosphate dehydrogenase | D-Erythrose 4-phosphate + H2O + NAD+ <=> 4-Phospho-D-erythronate + 2 H+ + NADH | cytosol | 1.2.1.72 | Aliivibrio_sp._A26_bc70__testmultiplegenomes.RAST.CDS.570 | -
Erythronate 4-phosphate (4per) dehydrogenase | 4-Phospho-D-erythronate + NAD+ <=> H+ + NADH + 2-Oxo-3-hydroxy-4-phosphobutanoate | cytosol | 1.1.1.290 | Aliivibrio_sp._A26_bc70__testmultiplegenomes.RAST.CDS.996 | -
O-Phospho-4-hydroxy-L-threonine:2-oxoglutarate aminotransferase | L-glutamate + 2-Oxo-3-hydroxy-4-phosphobutanoate <=> 2-Oxoglutarate + O-Phospho-4-hydroxy-L-threonine | cytosol | 2.6.1.52 | Aliivibrio_sp._A26_bc70__testmultiplegenomes.RAST.CDS.1957 | -
4-Hydroxy-L-threonine synthase | H2O + O-Phospho-4-hydroxy-L-threonine => 4-Hydroxy-L-threonine + phosphate | cytosol | 4.2.3, 4.2.3.1 | Aliivibrio_sp._A26_bc70__testmultiplegenomes.RAST.CDS.599 | -
NAD-dependent threonine 4-phosphate dehydrogenase | NAD+ + O-Phospho-4-hydroxy-L-threonine <=> 2-Amino-3-oxo-4-phosphonooxybutyrate + H+ + NADH | cytosol | - | Aliivibrio_sp._A26_bc70__testmultiplegenomes.RAST.CDS.2607 | -
4-(phosphonooxy)threonine:NAD oxidoreductase | NAD+ + O-Phospho-4-hydroxy-L-threonine <=> 3-Amino-2-oxopropyl phosphate + CO2 + NADH | cytosol | - | Aliivibrio_sp._A26_bc70__testmultiplegenomes.RAST.CDS.2607 | -
pyridoxine 5-phosphate synthase | 3-Amino-2-oxopropyl phosphate + 1-deoxy-D-xylulose 5-phosphate => 2 H2O + H+ + Pyridoxine 5-phosphate + phosphate | cytosol | - | Aliivibrio_sp._A26_bc70__testmultiplegenomes.RAST.CDS.630 | -
Pyridoxine 5-Phosphate Oxidase | O2 + Pyridoxine 5-phosphate => Hydrogen peroxide + Pyridoxal 5-phosphate | cytosol | - | Aliivibrio_sp._A26_bc70__testmultiplegenomes.RAST.CDS.2793 | -
Pyridoxal 5-Phosphate Phosphatase | H2O + Pyridoxal 5-phosphate => phosphate + Pyridoxal | cytosol | 3.1.3.74 | Aliivibrio_sp._A26_bc70__testmultiplegenomes.RAST.CDS.203 | -
Pyridoxal Kinase | ATP + Pyridoxal => ADP + H+ + Pyridoxal 5-phosphate | cytosol | 2.7.1.35 | Aliivibrio_sp._A26_bc70__testmultiplegenomes.RAST.CDS.662 | -
pyridoxine 5-phosphate oxidase (anaerboic | NAD+ + Pyridoxine 5-phosphate => H+ + NADH + Pyridoxal 5-phosphate | cytosol | - | - | -
Pyridoxamine Kinase | ATP + Pyridoxamine => ADP + H+ + Pyridoxamine 5-phosphate | cytosol | 2.7.1.35 | Aliivibrio_sp._A26_bc70__testmultiplegenomes.RAST.CDS.662 | -
Pyridoxamine 5-Phosphate Oxidase | H2O + O2 + Pyridoxamine 5-phosphate => Hydrogen peroxide + Ammonium + Pyridoxal 5-phosphate | cytosol | - | Aliivibrio_sp._A26_bc70__testmultiplegenomes.RAST.CDS.2793 | -
Pyridoxine Kinase | ATP + Pyridoxine => ADP + H+ + Pyridoxine 5-phosphate | cytosol | 2.7.1.35 | Aliivibrio_sp._A26_bc70__testmultiplegenomes.RAST.CDS.662 | -

Genes: Aliivibrio_sp._A26_bc70__testmultiplegenomes.RAST.CDS.599, Aliivibrio_sp._A26_bc70__testmultiplegenomes.RAST.CDS.570, Aliivibrio_sp._A26_bc70__testmultiplegenomes.RAST.CDS.1957, Aliivibrio_sp._A26_bc70__testmultiplegenomes.RAST.CDS.2793, Aliivibrio_sp._A26_bc70__testmultiplegenomes.RAST.CDS.630, Aliivibrio_sp._A26_bc70__testmultiplegenomes.RAST.CDS.996, Aliivibrio_sp._A26_bc70__testmultiplegenomes.RAST.CDS.2607, Aliivibrio_sp._A26_bc70__testmultiplegenomes.RAST.CDS.662, Aliivibrio_sp._A26_bc70__testmultiplegenomes.RAST.CDS.203

Subsystem: Vitamin B6 metabolism